Pathway: Nitrogen cycle - Photobacterium sp. CCB-ST2H9
KEGG pathway phot01310
Organism: Photobacterium sp. CCB-ST2H9 (Prokaryotes > Bacteria > other Gammaproteobacteria > Photobacterium)
The steps and any description are KEGG's general ones. This genome's genes are matched to them by orthology.
Only part of this genome's gene assignments is listed here.
Class: Pathway map

Dissimilatory nitrate reduction, nitrate => ammonia (module M00530, partly present):
(1) Nitrate => Nitrite. Nitrite + Acceptor + H2O <=> Nitrate + Reduced acceptor (R00798, EC 1.7.99.-). Catalysed by assimilatory nitrate reductase catalytic subunit: L4174_021855; nitrate reductase (cytochrome): napA (L4174_004115). Alternatively: 2 Ferrocytochrome + Nitrate <=> 2 Ferricytochrome + Nitrite + H2O (R03071, EC 1.9.6.1). Catalysed by nitrate reductase (cytochrome): napA.
(2) Nitrite => Ammonia. Ammonia + 3 NAD+ + 2 H2O <=> Nitrite + 3 NADH + 3 H+ (R00787, EC 1.7.1.15). Catalysed by nitrite reductase (NADH) large subunit: nirB (L4174_021825); nitrite reductase (NADH) small subunit: nirD (L4174_021820).
